One subsystem of No description (dengxiao01/model_contorl), a genome-scale metabolic model of Neisseria meningitidis MC58: 3 reactions and 2 genes.
The model file names no subsystems; reactions are grouped by the subsystem or pathway that their identifiers have in BiGG, VMH, KEGG or MetaCyc, so a group may be only a fragment of its pathway.

- (6S)-10-formyltetrahydrofolate + H(+) <-> 5,10-methenyltetrahydrofolate + H2O in the generic compartment 1. mnxr188454 (EC 1.5.1.15, 3.5.4.9), encoded by folD;NMB2077.
- (6R)-5,10-methylene-5,6,7,8-tetrahydrofolate + NADP(+) <-> 5,10-methenyltetrahydrofolate + NADPH in the generic compartment 1. mnxr188456 (EC 1.5.1.15, 1.5.1.5), encoded by folD;NMB2077.
- (6S)-10-formyltetrahydrofolate + ADP + phosphate <-> (6S)-5,6,7,8-tetrahydrofolate + formate + ATP in the generic compartment 1. mnxr191099 (EC 6.3.4.3), encoded by fhs;NMB1839.

Subsystem: Folate Metabolism